Lipoic acid metabolism - Klebsiella sp. LTGPAF-6F
KEGG pathway kll00785
Organism: Klebsiella sp. LTGPAF-6F (Prokaryotes > Bacteria > Enterobacteria > Klebsiella)
Genes are placed on KEGG's reference pathway by orthology. The organism may not use every step.
Class: Metabolism > Metabolism of cofactors and vitamins

Pyruvate oxidation, pyruvate => acetyl-CoA (module M00307, complete in this genome)
1. Pyruvate + Thiamin diphosphate => 2-(alpha-Hydroxyethyl)thiamine diphosphate. Pyruvate + Thiamin diphosphate <=> 2-(alpha-Hydroxyethyl)thiamine diphosphate + CO2 (R00014, EC 1.2.4.1). Catalysed by pyruvate dehydrogenase E1 component: BJF97_05320.
2. 2-(alpha-Hydroxyethyl)thiamine diphosphate + Enzyme N6-(lipoyl)lysine <=> [Dihydrolipoyllysine-residue acetyltransferase] S-acetyldihydrolipoyllysine + Thiamin diphosphate (R03270, EC 1.2.4.1). Catalysed by pyruvate dehydrogenase E1 component: BJF97_05320.
3. [Dihydrolipoyllysine-residue acetyltransferase] S-acetyldihydrolipoyllysine => Acetyl-CoA + Enzyme N6-(dihydrolipoyl)lysine. Acetyl-CoA + Enzyme N6-(dihydrolipoyl)lysine <=> CoA + [Dihydrolipoyllysine-residue acetyltransferase] S-acetyldihydrolipoyllysine (R02569, EC 2.3.1.12). Catalysed by pyruvate dehydrogenase E2 component (dihydrolipoyllysine-residue acetyltransferase): aceF (BJF97_05325), BJF97_14670.
  Alternative to steps 1-3: Pyruvate => Acetyl-CoA. Pyruvate + CoA + NAD+ <=> Acetyl-CoA + CO2 + NADH + H+ (R00209, EC 1.2.1.104). Catalysed by pyruvate dehydrogenase E1 component: BJF97_05320; dihydrolipoyl dehydrogenase: BJF97_05330, BJF97_14665; pyruvate dehydrogenase E2 component (dihydrolipoyllysine-residue acetyltransferase): aceF, BJF97_14670. Alternatively: 2 Reduced ferredoxin + Acetyl-CoA + CO2 + 2 H+ <=> 2 Oxidized ferredoxin + Pyruvate + CoA (R01196, EC 1.2.7.1). Catalysed by pyruvate-ferredoxin/flavodoxin oxidoreductase: BJF97_13355, BJF97_19150. Alternatively: Pyruvate + CoA + Oxidized flavodoxin <=> Acetyl-CoA + CO2 + Reduced flavodoxin (R10866, EC 1.2.8.1). Catalysed by pyruvate-ferredoxin/flavodoxin oxidoreductase: BJF97_13355, BJF97_19150.
4. Enzyme N6-(dihydrolipoyl)lysine <=> Enzyme N6-(lipoyl)lysine. Enzyme N6-(dihydrolipoyl)lysine + NAD+ <=> Enzyme N6-(lipoyl)lysine + NADH + H+ (R07618, EC 1.8.1.4). Catalysed by dihydrolipoyl dehydrogenase: BJF97_05330, BJF97_14665.

Lipoic acid biosynthesis, plants and bacteria, octanoyl-ACP => dihydrolipoyl-E2/H (module M00881, complete in this genome)
1. Octanoyl-[acp] => [Lipoyl-carrier protein E2]-N6-octanoyl-L-lysine. Octanoyl-[acp] + Lipoyl-carrier protein E2 <=> [Lipoyl-carrier protein E2]-N6-octanoyl-L-lysine + Acyl-carrier protein (R12427, EC 2.3.1.181). Catalysed by lipoyl(octanoyl) transferase: BJF97_08525.
2. [Lipoyl-carrier protein E2]-N6-octanoyl-L-lysine => Enzyme N6-(dihydrolipoyl)lysine. [Lipoyl-carrier protein E2]-N6-octanoyl-L-lysine + [Fe-S] cluster scaffold protein carrying a [4Fe-4S]2+ cluster + 2 S-Adenosyl-L-methionine + 2 Reduced [2Fe-2S] ferredoxin + 8 H+ <=> Enzyme N6-(dihydrolipoyl)lysine + [Fe-S] cluster scaffold protein + 2 Hydrogen sulfide + 4 Fe2+ + 2 L-Methionine + 2 5'-Deoxyadenosine + 2 Oxidized [2Fe-2S] ferredoxin (R12423, EC 2.8.1.8). Catalysed by lipoyl synthase: BJF97_08515.
3. From the substrate of step 1: Octanoyl-[acp] => [Glycine cleavage system H]-N6-octanoyl-L-lysine. Octanoyl-[acp] + Glycine cleavage system H <=> [Glycine cleavage system H]-N6-octanoyl-L-lysine + Acyl-carrier protein (R12428, EC 2.3.1.181). Catalysed by lipoyl(octanoyl) transferase: BJF97_08525.
4. [Glycine cleavage system H]-N6-octanoyl-L-lysine => Dihydrolipoylprotein. [Glycine cleavage system H]-N6-octanoyl-L-lysine + [Fe-S] cluster scaffold protein carrying a [4Fe-4S]2+ cluster + 2 S-Adenosyl-L-methionine + 2 Reduced [2Fe-2S] ferredoxin + 8 H+ <=> Dihydrolipoylprotein + [Fe-S] cluster scaffold protein + 2 Hydrogen sulfide + 4 Fe2+ + 2 L-Methionine + 2 5'-Deoxyadenosine + 2 Oxidized [2Fe-2S] ferredoxin (R12424, EC 2.8.1.8). Catalysed by lipoyl synthase: BJF97_08515.

Glycine cleavage system (module M00621, complete in this genome)
1. Glycine + Lipoylprotein <=> [Protein]-S8-aminomethyldihydrolipoyllysine + CO2 (R03425, EC 1.4.4.2). Catalysed by glycine cleavage system P protein (glycine dehydrogenase): BJF97_24665.
2. [Protein]-S8-aminomethyldihydrolipoyllysine + Tetrahydrofolate <=> Dihydrolipoylprotein + 5,10-Methylenetetrahydrofolate + Ammonia (R04125, EC 2.1.2.10). Catalysed by glycine cleavage system T protein (aminomethyltransferase): gcvT (BJF97_24675).
3. Dihydrolipoylprotein <=> Lipoylprotein. Dihydrolipoylprotein + NAD+ <=> Lipoylprotein + NADH + H+ (R03815, EC 1.8.1.4). Catalysed by dihydrolipoyl dehydrogenase: BJF97_05330, BJF97_14665.
4. From the substrate of step 2: Glycine + Tetrahydrofolate => Ammonia + 5,10-Methylenetetrahydrofolate. Glycine + Tetrahydrofolate + NAD+ <=> 5,10-Methylenetetrahydrofolate + Ammonia + CO2 + NADH + H+ (R01221, EC 1.4.1.27). Catalysed by glycine cleavage system P protein (glycine dehydrogenase): BJF97_24665; dihydrolipoyl dehydrogenase: BJF97_05330, BJF97_14665; glycine cleavage system T protein (aminomethyltransferase): gcvT; glycine cleavage system H protein: BJF97_24670.

Further reactions
  2-Oxoglutarate + Thiamin diphosphate => 3-Carboxy-1-hydroxypropyl-ThPP. 2-Oxoglutarate + Thiamin diphosphate <=> 3-Carboxy-1-hydroxypropyl-ThPP + CO2 (R00621, EC 1.2.4.2). Catalysed by 2-oxoglutarate dehydrogenase E1 component: BJF97_08945.
  3-Carboxy-1-hydroxypropyl-ThPP + Enzyme N6-(lipoyl)lysine <=> [Dihydrolipoyllysine-residue succinyltransferase] S-succinyldihydrolipoyllysine + Thiamin diphosphate (R03316, EC 1.2.4.2). Catalysed by 2-oxoglutarate dehydrogenase E1 component: BJF97_08945.
  [Dihydrolipoyllysine-residue succinyltransferase] S-glutaryldihydrolipoyllysine => Enzyme N6-(dihydrolipoyl)lysine + Glutaryl-CoA. Glutaryl-CoA + Enzyme N6-(dihydrolipoyl)lysine <=> CoA + [Dihydrolipoyllysine-residue succinyltransferase] S-glutaryldihydrolipoyllysine (R02571, EC 2.3.1.61). Catalysed by 2-oxoglutarate dehydrogenase E2 component (dihydrolipoamide succinyltransferase): BJF97_08950.
  [Dihydrolipoyllysine-residue succinyltransferase] S-succinyldihydrolipoyllysine => Succinyl-CoA + Enzyme N6-(dihydrolipoyl)lysine. Succinyl-CoA + Enzyme N6-(dihydrolipoyl)lysine <=> CoA + [Dihydrolipoyllysine-residue succinyltransferase] S-succinyldihydrolipoyllysine (R02570, EC 2.3.1.61). Catalysed by 2-oxoglutarate dehydrogenase E2 component (dihydrolipoamide succinyltransferase): BJF97_08950.
  (R)-Lipoate => Lipoyl-AMP. ATP + (R)-Lipoate <=> Diphosphate + Lipoyl-AMP (R07770, EC 6.3.1.20). Catalysed by lipoate---protein ligase: lplA (BJF97_04610).
  Octanoic acid => [Lipoyl-carrier protein E2]-N6-octanoyl-L-lysine. ATP + Octanoic acid + Lipoyl-carrier protein E2 <=> [Lipoyl-carrier protein E2]-N6-octanoyl-L-lysine + AMP + Diphosphate (R12429, EC 6.3.1.20). Catalysed by lipoate---protein ligase: lplA.
  (R)-Lipoate => Lipoylprotein. ATP + (R)-Lipoate + Glycine cleavage system H <=> Lipoylprotein + AMP + Diphosphate (R12433, EC 6.3.1.20). Catalysed by lipoate---protein ligase: lplA.
  Dihydrolipoate => Dihydrolipoyl-AMP. ATP + Dihydrolipoate <=> Dihydrolipoyl-AMP + Diphosphate (R12434). Catalysed by lipoate---protein ligase: lplA.
  (R)-Lipoate => Enzyme N6-(lipoyl)lysine. ATP + (R)-Lipoate + Lipoyl-carrier protein E2 <=> Enzyme N6-(lipoyl)lysine + AMP + Diphosphate (R12449, EC 6.3.1.20). Catalysed by lipoate---protein ligase: lplA.

Compounds on the reference map, across all species
CO2; Ammonia; Pyruvate; Acetyl-CoA; 2-Oxoglutarate; Glycine; Thiamin diphosphate; Succinyl-CoA; Tetrahydrofolate; 3-Methyl-2-oxobutanoic acid; 5,10-Methylenetetrahydrofolate; 4-Methyl-2-oxopentanoate; 2-Oxoadipate; Glutaryl-CoA; 2-Methylpropanoyl-CoA; (S)-3-Methyl-2-oxopentanoic acid; [Protein]-S8-aminomethyldihydrolipoyllysine; Octanoyl-CoA; Lipoylprotein; Dihydrolipoate; 3-Methylbutanoyl-CoA; Dihydrolipoylprotein; 2-(alpha-Hydroxyethyl)thiamine diphosphate; 3-Carboxy-1-hydroxypropyl-ThPP; Octanoyl-[acp]; [Dihydrolipoyllysine-residue succinyltransferase] S-glutaryldihydrolipoyllysine; Octanoic acid; Enzyme N6-(lipoyl)lysine; Enzyme N6-(dihydrolipoyl)lysine; 3-Methyl-1-hydroxybutyl-ThPP; [Dihydrolipoyllysine-residue (2-methylpropanoyl)transferase] S-(3-methylbutanoyl)dihydrolipoyllysine; 2-Methyl-1-hydroxypropyl-ThPP; [Dihydrolipoyllysine-residue (2-methylpropanoyl)transferase] S-(2-methylpropanoyl)dihydrolipoyllysine; 2-Methyl-1-hydroxybutyl-ThPP; [Dihydrolipoyllysine-residue (2-methylpropanoyl)transferase] S-(2-methylbutanoyl)dihydrolipoyllysine; (S)-2-Methylbutanoyl-CoA; Lipoyl-AMP; (R)-Lipoate; [Dihydrolipoyllysine-residue succinyltransferase] S-succinyldihydrolipoyllysine; [Dihydrolipoyllysine-residue acetyltransferase] S-acetyldihydrolipoyllysine; [Glycine cleavage system H]-N6-octanoyl-L-lysine; [Lipoyl-carrier protein E2]-N6-octanoyl-L-lysine; Dihydrolipoyl-AMP; 4-Carboxy-1-hydroxybutyryl-ThPP

Modules complete in this genome
  Glycine cleavage system (M00621)
  Pyruvate oxidation, pyruvate => acetyl-CoA (M00307)
  Lipoic acid biosynthesis, plants and bacteria, octanoyl-ACP => dihydrolipoyl-E2/H (M00881)

Related pathways
  Citrate cycle (TCA cycle); Fatty acid biosynthesis; Glycine, serine and threonine metabolism; Valine, leucine and isoleucine degradation; Lysine degradation; Pyruvate metabolism
